Serratia_liquefaciens_S38_bc38 (TheMEMOLab/SalmonMicrobialGenomeAtlas_SMGA): Glutamate metabolism
Organism: Serratia liquefaciens
10 reactions and 16 genes.

1. glutamate racemase, EC 5.1.1.3
   D-Glutamate ⇌ L-glutamate  (cytosol)
   Genes: Serratia_liquefaciens_S38_bc38__testmultiplegenomes.RAST.CDS.3191

2. 4-aminobutyrate transaminase
   4-Aminobutanoate + 2-Oxoglutarate ⇌ L-glutamate + Succinic semialdehyde  (cytosol)
   Genes: Serratia_liquefaciens_S38_bc38__testmultiplegenomes.RAST.CDS.3632

3. L-Alanine Transaminase, EC 2.6.1.2
   2-Oxoglutarate + L-alanine ⇌ L-glutamate + Pyruvate  (cytosol)
   Genes: Serratia_liquefaciens_S38_bc38__testmultiplegenomes.RAST.CDS.4468 or Serratia_liquefaciens_S38_bc38__testmultiplegenomes.RAST.CDS.4561

4. Glutamine Synthetase, EC 6.3.1.2
   ATP + L-glutamate + Ammonium → ADP + L-glutamine + H+ + phosphate  (cytosol)
   Genes: Serratia_liquefaciens_S38_bc38__testmultiplegenomes.RAST.CDS.3070 or Serratia_liquefaciens_S38_bc38__testmultiplegenomes.RAST.CDS.2479

5. glutaminase, EC 1.4.1.13, 1.4.7.1, 3.5.1.2
   L-glutamine + H2O → L-glutamate + Ammonium  (cytosol)
   Genes: Serratia_liquefaciens_S38_bc38__testmultiplegenomes.RAST.CDS.3811 or Serratia_liquefaciens_S38_bc38__testmultiplegenomes.RAST.CDS.2354 or Serratia_liquefaciens_S38_bc38__testmultiplegenomes.RAST.CDS.4203 or Serratia_liquefaciens_S38_bc38__testmultiplegenomes.RAST.CDS.2355

6. glutamate dehydrogenase (NAD), EC 1.4.1.2, 1.4.1.3, 1.4.1.4
   L-glutamate + H2O + NAD+ → 2-Oxoglutarate + H+ + NADH + Ammonium  (cytosol)
   Genes: Serratia_liquefaciens_S38_bc38__testmultiplegenomes.RAST.CDS.411 or Serratia_liquefaciens_S38_bc38__testmultiplegenomes.RAST.CDS.410

7. glutamate dehydrogenase (NADP), EC 1.4.1.13, 1.4.1.3, 1.4.1.4
   L-glutamate + H2O + NADP+ ⇌ 2-Oxoglutarate + H+ + NADPH + Ammonium  (cytosol)
   Genes: Serratia_liquefaciens_S38_bc38__testmultiplegenomes.RAST.CDS.3593 or Serratia_liquefaciens_S38_bc38__testmultiplegenomes.RAST.CDS.3592 or (Serratia_liquefaciens_S38_bc38__testmultiplegenomes.RAST.CDS.410 or Serratia_liquefaciens_S38_bc38__testmultiplegenomes.RAST.CDS.411 or Serratia_liquefaciens_S38_bc38__testmultiplegenomes.RAST.CDS.3242)

8. L-Glutamate:NADP+ oxidoreductase (transaminating)
   2 L-glutamate + NADP+ ⇌ 2-Oxoglutarate + L-glutamine + H+ + NADPH  (cytosol)
   Genes: Serratia_liquefaciens_S38_bc38__testmultiplegenomes.RAST.CDS.3593 and Serratia_liquefaciens_S38_bc38__testmultiplegenomes.RAST.CDS.3592

9. (S)-1-pyrroline-5-carboxylate:NADP+ oxidoreductase
   1-Pyrroline-5-carboxylate + 2 H2O + NADP+ ⇌ L-glutamate + H+ + NADPH  (cytosol)
   Genes: Serratia_liquefaciens_S38_bc38__testmultiplegenomes.RAST.CDS.5022

10. 1-pyrroline-5-carboxylate dehydrogenase, EC 1.2.1.88, 1.5.1.12
   L-Glutamate 5-semialdehyde + H2O + NAD+ → L-glutamate + 2 H+ + NADH  (cytosol)
   Genes: Serratia_liquefaciens_S38_bc38__testmultiplegenomes.RAST.CDS.5022